Cardiolipin Biosynthesis CL(i-14:0/i-16:0/a-21:0/24:0) (SMP0447491)

Organism: Homo sapiens
Category: Metabolite Pathway / Metabolic

Description
Cardiolipin (CL) is an important component of the inner mitochondrial membrane where it constitutes about 20% of the total lipid composition. It is essential for the optimal function of numerous enzymes that are involved in mitochondrial energy metabolism (Wikipedia). Cardiolipin biosynthesis occurs mainly in the mitochondria, but there also exists an alternative synthesis route for CDP-diacylglycerol that takes place in the endoplasmic reticulum. This second route may supplement this pathway. All membrane-localized enzymes are coloured dark green in the image. First, dihydroxyacetone phosphate (or glycerone phosphate) from glycolysis is used by the cytosolic enzyme glycerol-3-phosphate dehydrogenase [NAD(+)] to synthesize sn-glycerol 3-phosphate. Second, the mitochondrial outer membrane enzyme glycerol-3-phosphate acyltransferase esterifies an acyl-group to the sn-1 position of sn-glycerol 3-phosphate to form 1-acyl-sn-glycerol 3-phosphate (lysophosphatidic acid or LPA). Third, the enzyme 1-acyl-sn-glycerol-3-phosphate acyltransferase converts LPA into phosphatidic acid (PA or 1,2-diacyl-sn-glycerol 3-phosphate) by esterifying an acyl-group to the sn-2 position of the glycerol backbone. PA is then transferred to the inner mitochondrial membrane to continue cardiolipin synthesis. Fourth, magnesium-dependent phosphatidate cytidylyltransferase catalyzes the conversion of PA into CDP-diacylglycerol. Fifth, CDP-diacylglycerol--glycerol-3-phosphate 3-phosphatidyltransferase synthesizes phosphatidylglycerophosphate (PGP). Sixth, phosphatidylglycerophosphatase and protein-tyrosine phosphatase dephosphorylates PGP to form phosphatidylglycerol (PG). Last, cardiolipin synthase catalyzes the synthesis of cardiolipin by transferring a phosphatidyl group from a second CDP-diacylglycerol to PG. It requires a divalent metal cation cofactor.

References
PMID 16678169, PMID 21173190, PMID 22409430, PMID 16460752, PMID 24549054, PMID 7772607, PMID 14702039, PMID 17974005